fatty acid biosynthesis initiation (type I) in an organism or community that the file does not name
Subsystem of agita_genomic (mishakula-group/Dechloromonas_agitata_GSM), a genome-scale metabolic model of an organism or community that the file does not name. It holds 35 reactions and 16 genes.

1. Acetyl-CoA:carbon-dioxide ligase (ADP-forming), EC 6.4.1.2
   ATP-c0 + H2CO3-c0 + Acetyl-CoA-c0 => Phosphate-c0 + H+-c0 + ADP-c0 + Malonyl-CoA-c0  (cytosol)
   Genes: (NZ_KI912532_1_1106074_1107603 or NZ_KI912532_1_1892578_1893543 or NZ_KI912532_1_789041_790645) and NZ_KI912532_1_95131_94304
   KEGG R00742; MetaNetX MNXR95219

2. Butyryl-[acyl-carrier protein]:malonyl-CoA C-acyltransferase(decarboxylating, oxoacyl- and enoyl-reducing), EC 1.3.1.9
   H+-c0 + NADH-c0 + But-2-enoyl-[acyl-carrier protein]-c0 => NAD-c0 + Butyryl-ACP  (cytosol)
   Genes: NZ_KI912532_1_1936474_1935722 or NZ_KI912532_1_2278586_2280244 or NZ_KI912532_1_2784610_2785392 or NZ_KI912532_1_3248902_3250452 or NZ_KI912532_1_615450_613840
   KEGG R04429; MetaNetX MNXR108883

3. butyryl-[acyl-carrier protein]:malonyl-[acyl-carrier-protein] C-acyltransferase (decarboxylating), EC 2.3.1.179, 2.3.1.41
   H+-c0 + Butyryl-ACP + Malonyl-acyl-carrierprotein--c0 => CO2-c0 + 3-Oxohexanoyl-[acp]-c0 + ACP-c0  (cytosol)
   Genes: NZ_KI912532_1_2278586_2280244 or NZ_KI912532_1_2698540_2699496 or NZ_KI912532_1_2701574_2702806 or NZ_KI912532_1_3248902_3250452 or NZ_KI912532_1_615450_613840 or NZ_KI912532_1_937636_936392
   KEGG R04952; MetaNetX MNXR109245

4. (3R)-3-Hydroxyhexanoyl-[acyl-carrier-protein]:NADP+ oxidoreductase, EC 1.1.1.100
   NADP-c0 + D-3-Hydroxyhexanoyl-[acp]-c0 <=> H+-c0 + NADPH-c0 + 3-Oxohexanoyl-[acp]-c0  (cytosol)
   Genes: NZ_KI912532_1_1567951_1567211 or NZ_KI912532_1_2278586_2280244 or NZ_KI912532_1_2700445_2701182 or NZ_KI912532_1_3248902_3250452 or NZ_KI912532_1_615450_613840
   KEGG R04953; MetaNetX MNXR94952

5. Tetradecanoyl-[acyl-carrier protein]:malonyl-CoA C-acyltransferase(decarboxylating, oxoacyl- and enoyl-reducing), EC 1.3.1.9
   H+-c0 + NADH-c0 + (2E)-Tetradecenoyl-[acp]-c0 => NAD-c0 + Myristoyl-ACP  (cytosol)
   Genes: NZ_KI912532_1_1936474_1935722 or NZ_KI912532_1_2278586_2280244 or NZ_KI912532_1_2784610_2785392 or NZ_KI912532_1_3248902_3250452 or NZ_KI912532_1_615450_613840
   KEGG R04966; MetaNetX MNXR109255

6. Tetradecanoyl-[acyl-carrier protein]:malonyl-[acyl-carrier-protein] C-acyltransferase (decarboxylating), EC 2.3.1.179, 2.3.1.41
   H+-c0 + Myristoyl-ACP + Malonyl-acyl-carrierprotein--c0 => CO2-c0 + 3-oxohexadecanoyl-acp-c0 + ACP-c0  (cytosol)
   Genes: NZ_KI912532_1_2278586_2280244 or NZ_KI912532_1_2698540_2699496 or NZ_KI912532_1_2701574_2702806 or NZ_KI912532_1_3248902_3250452 or NZ_KI912532_1_615450_613840 or NZ_KI912532_1_937636_936392
   KEGG R04968; MetaNetX MNXR109257

7. (3R)-3-Hydroxypalmitoyl-[acyl-carrier-protein]:NADP+ oxidoreductase, EC 1.1.1.100
   NADP-c0 + R-3-hydroxypalmitoyl-acyl-carrierprotein--c0 <=> H+-c0 + NADPH-c0 + 3-oxohexadecanoyl-acp-c0  (cytosol)
   Genes: NZ_KI912532_1_1567951_1567211 or NZ_KI912532_1_2278586_2280244 or NZ_KI912532_1_2700445_2701182 or NZ_KI912532_1_3248902_3250452 or NZ_KI912532_1_615450_613840
   KEGG R04543; MetaNetX MNXR94946

8. Dodecanoyl-[acyl-carrier protein]:malonyl-CoA C-acyltransferase(decarboxylating, oxoacyl- and enoyl-reducing), EC 1.3.1.9
   H+-c0 + NADH-c0 + (2E)-Dodecenoyl-[acp]-c0 => NAD-c0 + Dodecanoyl-ACP  (cytosol)
   Genes: NZ_KI912532_1_1936474_1935722 or NZ_KI912532_1_2278586_2280244 or NZ_KI912532_1_2784610_2785392 or NZ_KI912532_1_3248902_3250452 or NZ_KI912532_1_615450_613840
   KEGG R04724; MetaNetX MNXR109080

9. dodecanoyl-[acyl-carrier-protein]:malonyl-[acyl-carrier-protein] C-acyltransferase (decarboxylating), EC 2.3.1.179, 2.3.1.41
   H+-c0 + Dodecanoyl-ACP + Malonyl-acyl-carrierprotein--c0 => CO2-c0 + 3-oxotetradecanoyl-acp-c0 + ACP-c0  (cytosol)
   Genes: NZ_KI912532_1_2278586_2280244 or NZ_KI912532_1_2698540_2699496 or NZ_KI912532_1_2701574_2702806 or NZ_KI912532_1_3248902_3250452 or NZ_KI912532_1_615450_613840 or NZ_KI912532_1_937636_936392
   KEGG R04726; MetaNetX MNXR109082

10. (3R)-3-Hydroxytetradecanoyl-[acyl-carrier-protein]:NADP+ oxidoreductase, EC 1.1.1.100
   NADP-c0 + (R)-3-Hydroxytetradecanoyl-[acyl-carrier-protein]-c0 <=> H+-c0 + NADPH-c0 + 3-oxotetradecanoyl-acp-c0  (cytosol)
   Genes: NZ_KI912532_1_1567951_1567211 or NZ_KI912532_1_2278586_2280244 or NZ_KI912532_1_2700445_2701182 or NZ_KI912532_1_3248902_3250452 or NZ_KI912532_1_615450_613840
   KEGG R04566; MetaNetX MNXR94944

11. Octanoyl-[acyl-carrier protein]:malonyl-CoA C-acyltransferase(decarboxylating, oxoacyl- and enoyl-reducing), EC 1.3.1.9
   H+-c0 + NADH-c0 + (2E)-Octenoyl-[acp]-c0 => NAD-c0 + Octanoyl-ACP  (cytosol)
   Genes: NZ_KI912532_1_1936474_1935722 or NZ_KI912532_1_2278586_2280244 or NZ_KI912532_1_2784610_2785392 or NZ_KI912532_1_3248902_3250452 or NZ_KI912532_1_615450_613840
   KEGG R04958; MetaNetX MNXR109249

12. Octanoyl-[acyl-carrier protein]:malonyl-[acyl-carrier-protein] C-acyltransferase (decarboxylating), EC 2.3.1.179, 2.3.1.41
   H+-c0 + Octanoyl-ACP + Malonyl-acyl-carrierprotein--c0 => CO2-c0 + 3-oxodecanoyl-acp-c0 + ACP-c0  (cytosol)
   Genes: NZ_KI912532_1_2278586_2280244 or NZ_KI912532_1_2698540_2699496 or NZ_KI912532_1_2701574_2702806 or NZ_KI912532_1_3248902_3250452 or NZ_KI912532_1_615450_613840 or NZ_KI912532_1_937636_936392
   KEGG R04960; MetaNetX MNXR109251

13. (3R)-3-Hydroxydecanoyl-[acyl-carrier-protein]:NADP+ oxidoreductase, EC 1.1.1.100
   H+-c0 + NADPH-c0 + 3-oxodecanoyl-acp-c0 => NADP-c0 + (R)-3-Hydroxydecanoyl-[acyl-carrier protein]-c0  (cytosol)
   Genes: NZ_KI912532_1_1567951_1567211 or NZ_KI912532_1_2278586_2280244 or NZ_KI912532_1_2700445_2701182 or NZ_KI912532_1_3248902_3250452 or NZ_KI912532_1_615450_613840
   KEGG R04534; MetaNetX MNXR94941

14. (3R)-3-Hydroxybutanoyl-[acyl-carrier-protein] hydro-lyase, EC 2.3.1.86
   (R)-3-Hydroxydecanoyl-[acyl-carrier protein]-c0 <=> H2O-c0 + (2E)-Decenoyl-[acp]-c0  (cytosol)
   Genes: NZ_KI912532_1_2278586_2280244 or NZ_KI912532_1_2838980_2838549 or NZ_KI912532_1_3248902_3250452 or NZ_KI912532_1_615450_613840
   KEGG R04535; MetaNetX MNXR94876

15. (3R)-3-Hydroxybutanoyl-[acyl-carrier-protein] hydro-lyase, EC 2.3.1.86
   D-3-Hydroxyhexanoyl-[acp]-c0 <=> H2O-c0 + (2E)-Hexenoyl-[acp]-c0  (cytosol)
   Genes: NZ_KI912532_1_2278586_2280244 or NZ_KI912532_1_2838980_2838549 or NZ_KI912532_1_3248902_3250452 or NZ_KI912532_1_615450_613840
   KEGG R04954; MetaNetX MNXR94887

16. (3R)-3-Hydroxypalmitoyl-[acyl-carrier-protein] hydro-lyase, EC 2.3.1.86
   R-3-hydroxypalmitoyl-acyl-carrierprotein--c0 <=> H2O-c0 + (2E)-Hexadecenoyl-[acp]-c0  (cytosol)
   Genes: NZ_KI912532_1_2278586_2280244 or NZ_KI912532_1_2838980_2838549 or NZ_KI912532_1_3248902_3250452 or NZ_KI912532_1_615450_613840
   KEGG R04544; MetaNetX MNXR94881

17. (3R)-3-Hydroxypalmitoyl-[acyl-carrier-protein] hydro-lyase, EC 2.3.1.86
   (R)-3-Hydroxytetradecanoyl-[acyl-carrier-protein]-c0 <=> H2O-c0 + (2E)-Tetradecenoyl-[acp]-c0  (cytosol)
   Genes: NZ_KI912532_1_2278586_2280244 or NZ_KI912532_1_2838980_2838549 or NZ_KI912532_1_3248902_3250452 or NZ_KI912532_1_615450_613840
   KEGG R04568; MetaNetX MNXR94879

18. Hexadecanoyl-[acyl-carrier protein]:malonyl-CoA C-acyltransferase(decarboxylating, oxoacyl- and enoyl-reducing), EC 1.3.1.9
   H+-c0 + NADH-c0 + (2E)-Hexadecenoyl-[acp]-c0 => NAD-c0 + hexadecanoyl-acp  (cytosol)
   Genes: NZ_KI912532_1_1936474_1935722 or NZ_KI912532_1_2278586_2280244 or NZ_KI912532_1_2784610_2785392 or NZ_KI912532_1_3248902_3250452 or NZ_KI912532_1_615450_613840
   KEGG R04969; MetaNetX MNXR109258

19. Hexadecanoyl-[acyl-carrier protein:malonyl-CoA C-acyltransferase(decarboxylating, oxoacyl- and enoyl-reducing and thioester-hydrolysing), EC 2.3.1.85, 2.3.1.86
   H+-c0 + NADPH-c0 + (2E)-Hexadecenoyl-[acp]-c0 => NADP-c0 + hexadecanoyl-acp  (cytosol)
   Genes: NZ_KI912532_1_2278586_2280244 or NZ_KI912532_1_2784610_2785392 or NZ_KI912532_1_3248902_3250452 or NZ_KI912532_1_615450_613840
   KEGG R04970; MetaNetX MNXR109259

20. (3R)-3-Hydroxybutanoyl-[acyl-carrier protein]:NADP+ oxidoreductase, EC 1.1.1.100
   NADP-c0 + (R)-3-Hydroxybutanoyl-[acyl-carrier protein]-c0 <=> H+-c0 + NADPH-c0 + Acetoacetyl-ACP-c0  (cytosol)
   Genes: NZ_KI912532_1_1567951_1567211 or NZ_KI912532_1_2278586_2280244 or NZ_KI912532_1_2700445_2701182 or NZ_KI912532_1_3248902_3250452 or NZ_KI912532_1_615450_613840
   KEGG R04533; MetaNetX MNXR94951

21. Hexanoyl-[acyl-carrier protein]:malonyl-CoA C-acyltransferase(decarboxylating, oxoacyl- and enoyl-reducing), EC 1.3.1.9
   H+-c0 + NADH-c0 + (2E)-Hexenoyl-[acp]-c0 => NAD-c0 + Hexanoyl-ACP  (cytosol)
   Genes: NZ_KI912532_1_1936474_1935722 or NZ_KI912532_1_2278586_2280244 or NZ_KI912532_1_2784610_2785392 or NZ_KI912532_1_3248902_3250452 or NZ_KI912532_1_615450_613840
   KEGG R04955; MetaNetX MNXR109246

22. hexanoyl-[acyl-carrier protein]:malonyl-[acyl-carrier-protein] C-acyltransferase (decarboxylating), EC 2.3.1.179, 2.3.1.41
   H+-c0 + Hexanoyl-ACP + Malonyl-acyl-carrierprotein--c0 => CO2-c0 + 3-oxooctanoyl-acp-c0 + ACP-c0  (cytosol)
   Genes: NZ_KI912532_1_2278586_2280244 or NZ_KI912532_1_2698540_2699496 or NZ_KI912532_1_2701574_2702806 or NZ_KI912532_1_3248902_3250452 or NZ_KI912532_1_615450_613840 or NZ_KI912532_1_937636_936392
   KEGG R04957; MetaNetX MNXR109248

23. (3R)-3-Hydroxyoctanoyl-[acyl-carrier-protein]:NADP+ oxidoreductase, EC 1.1.1.100
   NADP-c0 + (R)-3-Hydroxyoctanoyl-[acyl-carrier protein]-c0 <=> H+-c0 + NADPH-c0 + 3-oxooctanoyl-acp-c0  (cytosol)
   Genes: NZ_KI912532_1_1567951_1567211 or NZ_KI912532_1_2278586_2280244 or NZ_KI912532_1_2700445_2701182 or NZ_KI912532_1_3248902_3250452 or NZ_KI912532_1_615450_613840
   KEGG R04536; MetaNetX MNXR94953

24. Decanoyl-[acyl-carrier protein]:malonyl-CoA C-acyltransferase(decarboxylating, oxoacyl- and enoyl-reducing), EC 1.3.1.9
   H+-c0 + NADH-c0 + (2E)-Decenoyl-[acp]-c0 => NAD-c0 + Decanoyl-ACP  (cytosol)
   Genes: NZ_KI912532_1_1936474_1935722 or NZ_KI912532_1_2278586_2280244 or NZ_KI912532_1_2784610_2785392 or NZ_KI912532_1_3248902_3250452 or NZ_KI912532_1_615450_613840
   KEGG R04961; MetaNetX MNXR109252

25. Decanoyl-[acyl-carrier protein]:malonyl-[acyl-carrier-protein] C-acyltransferase (decarboxylating), EC 2.3.1.179, 2.3.1.41
   H+-c0 + Decanoyl-ACP + Malonyl-acyl-carrierprotein--c0 => CO2-c0 + 3-oxododecanoyl-acp-c0 + ACP-c0  (cytosol)
   Genes: NZ_KI912532_1_2278586_2280244 or NZ_KI912532_1_2698540_2699496 or NZ_KI912532_1_2701574_2702806 or NZ_KI912532_1_3248902_3250452 or NZ_KI912532_1_615450_613840 or NZ_KI912532_1_937636_936392
   KEGG R04963; MetaNetX MNXR109254

26. (3R)-3-Hydroxydodecanoyl-[acyl-carrier-protein]:NADP+ oxidoreductase, EC 1.1.1.100
   NADP-c0 + D-3-Hydroxydodecanoyl-[acp]-c0 <=> H+-c0 + NADPH-c0 + 3-oxododecanoyl-acp-c0  (cytosol)
   Genes: NZ_KI912532_1_1567951_1567211 or NZ_KI912532_1_2278586_2280244 or NZ_KI912532_1_2700445_2701182 or NZ_KI912532_1_3248902_3250452 or NZ_KI912532_1_615450_613840
   KEGG R04964; MetaNetX MNXR94942

27. Acyl-[acyl-carrier-protein]:malonyl-[acyl-carrier-protein] C-acyltransferase (decarboxylating), EC 2.3.1.179, 2.3.1.41
   H+-c0 + Malonyl-acyl-carrierprotein--c0 + Acetyl-ACP-c0 => CO2-c0 + Acetoacetyl-ACP-c0 + ACP-c0  (cytosol)
   Genes: NZ_KI912532_1_2278586_2280244 or NZ_KI912532_1_2698540_2699496 or NZ_KI912532_1_2701574_2702806 or NZ_KI912532_1_3248902_3250452 or NZ_KI912532_1_615450_613840 or NZ_KI912532_1_937636_936392
   KEGG R04355; MetaNetX MNXR100912

28. acetyl-CoA:[acyl-carrier-protein] S-acetyltransferase, EC 2.3.1.180
   Acetyl-CoA-c0 + ACP-c0 <=> CoA-c0 + Acetyl-ACP-c0  (cytosol)
   Genes: NZ_KI912532_1_2278586_2280244 or NZ_KI912532_1_2698540_2699496 or NZ_KI912532_1_3248902_3250452 or NZ_KI912532_1_615450_613840
   KEGG R01624; MetaNetX MNXR95376

29. Malonyl-CoA:[acyl-carrier-protein] S-malonyltransferase, EC 2.3.1.39
   Malonyl-CoA-c0 + ACP-c0 => CoA-c0 + Malonyl-acyl-carrierprotein--c0  (cytosol)
   Genes: NZ_KI912532_1_2278586_2280244 or NZ_KI912532_1_2699523_2700380 or NZ_KI912532_1_3248902_3250452 or NZ_KI912532_1_615450_613840
   KEGG R01626; MetaNetX MNXR101421

30. Octanoyl-[acyl-carrier protein]:malonyl-CoA C-acyltransferase(decarboxylating, oxoacyl- and enoyl-reducing and thioester-hydrolysing), EC 2.3.1.85, 2.3.1.86
   H+-c0 + NADPH-c0 + (2E)-Octenoyl-[acp]-c0 => NADP-c0 + Octanoyl-ACP  (cytosol)
   Genes: NZ_KI912532_1_2278586_2280244 or NZ_KI912532_1_2784610_2785392 or NZ_KI912532_1_3248902_3250452 or NZ_KI912532_1_615450_613840
   KEGG R04959; MetaNetX MNXR109250

31. Tetradecanoyl-[acyl-carrier protein]:malonyl-CoA C-acyltransferase(decarboxylating, oxoacyl- and enoyl-reducing and thioester-hydrolysing), EC 2.3.1.85, 2.3.1.86
   NADP-c0 + Myristoyl-ACP => H+-c0 + NADPH-c0 + (2E)-Tetradecenoyl-[acp]-c0  (cytosol)
   Genes: NZ_KI912532_1_2278586_2280244 or NZ_KI912532_1_2784610_2785392 or NZ_KI912532_1_3248902_3250452 or NZ_KI912532_1_615450_613840
   KEGG R04967; MetaNetX MNXR109256 Closed in the default model.

32. Dodecanoyl-[acyl-carrier protein]: malonyl-CoA C-acyltransferase(decarboxylating, oxoacyl- and enoyl-reducing and thioester-hydrolysing), EC 2.3.1.85, 2.3.1.86
   H+-c0 + NADPH-c0 + (2E)-Dodecenoyl-[acp]-c0 => NADP-c0 + Dodecanoyl-ACP  (cytosol)
   Genes: NZ_KI912532_1_2278586_2280244 or NZ_KI912532_1_2784610_2785392 or NZ_KI912532_1_3248902_3250452 or NZ_KI912532_1_615450_613840
   KEGG R04725; MetaNetX MNXR109081

33. Decanoyl-[acyl-carrier protein]:malonyl-CoA C-acyltransferase(decarboxylating, oxoacyl- and enoyl-reducing and thioester-hydrolysing), EC 2.3.1.85, 2.3.1.86
   H+-c0 + NADPH-c0 + (2E)-Decenoyl-[acp]-c0 => NADP-c0 + Decanoyl-ACP  (cytosol)
   Genes: NZ_KI912532_1_2278586_2280244 or NZ_KI912532_1_2784610_2785392 or NZ_KI912532_1_3248902_3250452 or NZ_KI912532_1_615450_613840
   KEGG R04962; MetaNetX MNXR109253

34. Hexanoyl-[acyl-carrier protein]:oxoacyl- and enoyl-reducing and thioester-hydrolysing), EC 2.3.1.85, 2.3.1.86
   H+-c0 + NADPH-c0 + (2E)-Hexenoyl-[acp]-c0 => NADP-c0 + Hexanoyl-ACP  (cytosol)
   Genes: NZ_KI912532_1_2278586_2280244 or NZ_KI912532_1_2784610_2785392 or NZ_KI912532_1_3248902_3250452 or NZ_KI912532_1_615450_613840
   KEGG R04956; MetaNetX MNXR109247

35. (3R)-3-Hydroxybutanoyl-[acyl-carrier-protein] hydro-lyase, EC 2.3.1.86
   (R)-3-Hydroxyoctanoyl-[acyl-carrier protein]-c0 => H2O-c0 + (2E)-Octenoyl-[acp]-c0  (cytosol)
   Genes: NZ_KI912532_1_2278586_2280244 or NZ_KI912532_1_2838980_2838549 or NZ_KI912532_1_3248902_3250452 or NZ_KI912532_1_615450_613840
   KEGG R04537; MetaNetX MNXR94888